One subsystem of 1262988.0 (lanl/friendlyNets), a genome-scale metabolic model of Firmicutes bacterium CAG:95: 12 reactions and 5 genes.
The model file names no subsystems; reactions are grouped by the subsystem or pathway that their identifiers have in BiGG, VMH, KEGG or MetaCyc, so a group may be only a fragment of its pathway.

reaction | equation | compartment | EC | gene rule | PMID
L-Tyrosine:2-oxoglutarate aminotransferase | 2-Oxoglutarate + L-Tyrosine <=> L-Glutamate + p-hydroxyphenylpyruvate | cytosol | 2.6.1.1, 2.6.1.5, 2.6.1.57 | CDF07698.1 or CDF06586.1 or CDF06957.1 or CDF07698.1 or CDF06379.1 or CDF08712.1 or CDF07698.1 | -
chorismate pyruvate-lyase (4-hydroxybenzoate-forming) | Chorismate => 4-Hydroxybenzoate + Pyruvate | cytosol | 4.1.3.40 | - | -
all-trans-octaprenyl-diphosphate:4-hydroxybenzoate 3-octaprenyltransferase | 4-Hydroxybenzoate + Farnesylfarnesylgeraniol => 3-Octaprenyl-4-hydroxybenzoate + PPi + H+ | cytosol | 2.5.1.-, 2.5.1.39 | - | -
Chorismate hydroxymutase | Chorismate => Isochorismate | cytosol | 5.4.4.2, 5.4.99.6 | - | -
2-succinyl-5-enolpyruvyl-6-hydroxy-3-cyclohexene-1-carboxylate synthase | Isochorismate + 2-Oxoglutarate + H+ => CO2 + 2-Succinyl-5-enolpyruvyl-6-hydroxy-3-cyclohexene-1-carboxylate | cytosol | 2.2.1.9 | - | -
2-succinyl-6-hydroxy-2,4-cyclohexadiene-1-carboxylate synthase | 2-Succinyl-5-enolpyruvyl-6-hydroxy-3-cyclohexene-1-carboxylate => SHCHC + Pyruvate | cytosol | 4.2.99.20 | - | -
(1R,6R)-6-hydroxy-2-succinylcyclohexa-2,4-diene-1-carboxylate hydrolyase (2-succinylbenzoate-forming) | SHCHC => H2O + Succinylbenzoate | cytosol | 4.2.1.113 | - | -
O-Succinylbenzoate:CoA ligase (AMP-forming) | Succinylbenzoate + ATP + CoA => PPi + AMP + H+ + Succinylbenzoyl-CoA | cytosol | 6.2.1.26 | - | -
rxn03396 | 2-Octaprenyl-6-methoxyphenol + NADPH + O2 => H2O + NADP + H+ + 2-Octaprenyl-6-methoxy-1,4-benzoquinone | cytosol | 1.14.13.- | - | -
rxn03397_c0 | 2-Octaprenyl-6-methoxy-1,4-benzoquinone + S-Adenosyl-L-methionine => 2-Octaprenyl-3-methyl-6-methoxy-1,4-benzoquinone + S-Adenosyl-homocysteine + H+ | cytosol | 2.1.1.201 | - | -
2-Octaprenyl-3-methyl-6-methoxy-1,4-benzoquinone ,NADPH2:oxygen oxidoreductase | O2 + NADPH + H+ + 2-Octaprenyl-3-methyl-6-methoxy-1,4-benzoquinone => H2O + NADP + 2-Octaprenyl-3-methyl-5-hydroxy-6-methoxy-1,4-benzoquinone | cytosol | 1.14.13.- | - | -
3-demethylubiquinone-9 3-o-methyltransferase | 2-Octaprenyl-3-methyl-5-hydroxy-6-methoxy-1,4-benzoquinone + S-Adenosyl-L-methionine => S-Adenosyl-homocysteine + H+ + Ubiquinone-8 | cytosol | 2.1.1.64 | - | -

Subsystem: Ubiquinone and other terpenoid-quinone biosynthesis